# Phenylalanine metabolism - Pseudomonas aeruginosa PA38182
KEGG pathway paeu00360
Organism: Pseudomonas aeruginosa PA38182 (Prokaryotes > Bacteria > other Gammaproteobacteria > Pseudomonas)
Genes are placed on KEGG's reference pathway by orthology. The organism may not use every step.
Only part of this genome's gene assignments is listed here.
Class: Metabolism > Amino acid metabolism

Reactions
* 2-(1,2-Epoxy-1,2-dihydrophenyl)acetyl-CoA <=> 2-Oxepin-2(3H)-ylideneacetyl-CoA (R09837, EC 5.3.3.18). Catalysed by 2-(1,2-epoxy-1,2-dihydrophenyl)acetyl-CoA isomerase: BN889_05527.
* 3-Oxo-5,6-dehydrosuberyl-CoA => 5-Carboxy-2-pentenoyl-CoA. 3-Oxo-5,6-dehydrosuberyl-CoA + CoA <=> 5-Carboxy-2-pentenoyl-CoA + Acetyl-CoA (R09839, EC 2.3.1.223). Catalysed by 2-(1,2-epoxy-1,2-dihydrophenyl)acetyl-CoA isomerase: BN889_05527.
* 5-Carboxy-2-pentenoyl-CoA => (3S)-3-Hydroxyadipyl-CoA. 5-Carboxy-2-pentenoyl-CoA + H2O <=> (3S)-3-Hydroxyadipyl-CoA (R06942, EC 4.2.1.17). Catalysed by enoyl-CoA hydratase: BN889_01743, BN889_03975.
* (3S)-3-Hydroxyadipyl-CoA => 3-Oxoadipyl-CoA. (3S)-3-Hydroxyadipyl-CoA + NAD+ <=> 3-Oxoadipyl-CoA + NADH + H+ (R06941, EC 1.1.1.157). Catalysed by 3-hydroxybutyryl-CoA dehydrogenase: BN889_01742, BN889_03974.
* Phenylpyruvate <=> L-Phenylalanine. L-Phenylalanine + 2-Oxoglutarate <=> Phenylpyruvate + L-Glutamate (R00694, EC 2.6.1.57, 2.6.1.9). Catalysed by histidinol-phosphate aminotransferase: BN889_02760, hisC2 (BN889_03515), hisC1 (BN889_04944); aromatic-amino-acid transaminase: BN889_06729.
* D-Phenylalanine => Phenylpyruvate. D-Phenylalanine + H2O + Quinone <=> Phenylpyruvate + Ammonia + Hydroquinone (R01374, EC 1.4.5.1). Catalysed by D-amino-acid dehydrogenase: BN889_05647, dadA (BN889_05881).
* Phenylpyruvate => 2-Hydroxyphenylacetate. Phenylpyruvate + Oxygen <=> 2-Hydroxyphenylacetate + CO2 (R01372, EC 1.13.11.27). Catalysed by 4-hydroxyphenylpyruvate dioxygenase: hppD (BN889_00898).
* Phenylacetaldehyde <=> Phenylacetic acid. Phenylacetaldehyde + NAD+ + H2O <=> Phenylacetic acid + NADH + H+ (R02536, EC 1.2.1.39). Catalysed by phenylacetaldehyde dehydrogenase: BN889_04522.
* 2-Phenylacetamide => Phenylacetic acid. 2-Phenylacetamide + H2O <=> Phenylacetic acid + Ammonia (R02540, EC 3.5.1.4). Catalysed by amidase: amiE (BN889_03740), BN889_04629, BN889_04830, BN889_06401.
* L-Phenylalanine => N-Acetyl-L-phenylalanine. Acetyl-CoA + L-Phenylalanine <=> CoA + N-Acetyl-L-phenylalanine (R00693, EC 2.3.1.53). Catalysed by L-phenylalanine/L-methionine N-acetyltransferase: BN889_01614.
* Phenethylamine <=> Phenylacetaldehyde. Phenethylamine + Oxygen + H2O <=> Phenylacetaldehyde + Ammonia + Hydrogen peroxide (R02613, EC 1.4.3.4). Catalysed by monoamine oxidase: BN889_00490.
* L-Phenylalanine => L-Tyrosine. Tetrahydrobiopterin + L-Phenylalanine + Oxygen <=> Dihydrobiopterin + L-Tyrosine + H2O (R01795, EC 1.14.16.1). Catalysed by phenylalanine-4-hydroxylase: phhA (BN889_00906).
